314723.4 (emmamglass/PATHGENN): Transport
Organism: Borrelia hermsii DAH
44 reactions.
The model file names no subsystems; reactions are grouped by the subsystem or pathway that their identifiers have in BiGG, VMH, KEGG or MetaCyc, so a group may be only a fragment of its pathway.

reaction | equation | compartment | EC | gene rule | PMID
rxn09799_c: 3-methyl-2-oxobutanoate transport, diffusion, mitochondrial | 3-Methyl-2-oxobutanoate [extracellular] ⇌ 3-Methyl-2-oxobutanoate [cytosol] | several | - | - | -
rxn13096_c: Mitochondrial thiamine pyrophosphate carrier 1 | TPP [extracellular] ⇌ TPP [cytosol] | several | - | - | -
rxn34512_c: 5,10-Methylenetetrahydrofolate uptake carrier | H+ [extracellular] + 5-10-Methylenetetrahydrofolate [extracellular] ⇌ H+ [cytosol] + 5-10-Methylenetetrahydrofolate [cytosol] | several | - | - | -
rxn44825_c: Cotransport of L-histidine and H+ | 2 L-Histidine [extracellular] + 2 H+ [extracellular] ⇌ 2 H+ [cytosol] + 2 L-Histidine [cytosol] | several | - | - | -
rxn09031_c: oxygen transport via diffusion (extracellular to periplasm) | O2 [extracellular] ⇌ O2 [cytosol] | several | - | - | -
rxn11317_c: 3Mop Reversible Trasport | 3MOP [extracellular] ⇌ 3MOP [cytosol] | several | - | - | -
rxn10179_c: sodium proton antiporter (H:NA is 1.5) | 2 Na+ [extracellular] + 3 H+ [extracellular] ⇌ 2 Na+ [cytosol] + 3 H+ [cytosol] | several | - | - | -
rxn08674_c: glutathione (ox) transport via diffusion (extracellular to periplasm) | Oxidized glutathione [extracellular] ⇌ Oxidized glutathione [cytosol] | several | - | - | -
rxn05514_c: calcium transport in/out via proton antiporter | Ca2+ [extracellular] + H+ [extracellular] ⇌ Ca2+ [cytosol] + H+ [cytosol] | several | 2.A.19.-.- | - | -
rxn05618_c: manganese transport in via proton symport | Mn2+ [extracellular] + H+ [extracellular] ⇌ Mn2+ [cytosol] + H+ [cytosol] | several | 2.A.55.-.- | - | -
rxn13678_c: Co(III) Reductase: S. oneidensis | 2 Co3+ [extracellular] + mql7 [extracellular] ⇌ Menaquinone 7 [cytosol] + 2 H+ [cytosol] + 2 Co2+ [cytosol] | several | - | - | -
rxn08240_c: cobalt (Co+2) transport out via proton antiport (periplasm) | H+ [extracellular] + Co2+ [extracellular] ⇌ H+ [cytosol] + Co2+ [cytosol] | several | - | - | -
rxn13745_c: Sulfite Reductase (menaquinone) | Sulfite [extracellular] + H+ [extracellular] + 3 mql7 [extracellular] ⇌ H2S [cytosol] + 3 H2O [cytosol] + H+ [cytosol] + 3 Menaquinone 7 [cytosol] | several | - | - | -
rxn34424_c: Ferric Iron Updtake (Oxidizing), Plasma Membrane | 4 Fe2+ [extracellular] + O2 [extracellular] + 4 H+ [extracellular] ⇌ 4 fe3 [cytosol] + 2 H2O [cytosol] | several | - | - | -
rxn13439_c: carboxymycobactin-Fe3-loading | carboxymycobactin-T--R8-carbon--final-carbon-is-carboxyl-group [extracellular] + fe3 [extracellular] ⇌ iron-III--chelated-carboxymycobactin-T--R8-carbon--final-carbon-is-carboxyl-group [cytosol] | several | - | - | -
rxn33520_c: Branched chain amino acid:H+ symporter (Valine) | L-Valine [extracellular] ⇌ L-Valine [cytosol] | several | - | - | -
rxn31585_c: Light_rxn_2 | 3 Phosphate [extracellular] + 3 ADP [cytosol] + 14 H+ [extracellular] ⇌ 3 H2O [cytosol] + 3 ATP [cytosol] + 11 H+ [cytosol] | several | - | - | -
rxn12863_c: ATP-dependent permease AUS1 | Episterol [extracellular] ⇌ Episterol [cytosol] | several | - | - | -
rxn32935_c: - | Isoliquiritigenin [extracellular] ⇌ Isoliquiritigenin [cytosol] | several | - | - | -
rxn08431_c: Fructose-6-phosphate transport via phosphate antiport (periplasm) | D-fructose-6-phosphate [extracellular] + 2 Phosphate [extracellular] ⇌ 2 Phosphate [cytosol] + D-fructose-6-phosphate [cytosol] | several | - | - | -
rxn12537_c: D-Fructose 6-phosphate transport via proton symport | H+ [extracellular] + D-fructose-6-phosphate [extracellular] ⇌ H+ [cytosol] + D-fructose-6-phosphate [cytosol] | several | - | - | -
rxn30281_c: Dipeptide transport (met-ala) | L-met-L-ala [extracellular] ⇌ L-met-L-ala [cytosol] | several | - | - | -
rxn08921_c: magnesium (Mg+2) transport in/out via proton antiport (periplasm) | 2 H+ [extracellular] + Mg [extracellular] ⇌ 2 H+ [cytosol] + Mg [cytosol] | several | - | - | -
rxn41398_c: electrogenic potassium:proton antiport | 2 H+ [extracellular] + K+ [extracellular] ⇌ K+ [cytosol] + 2 H+ [cytosol] | several | - | - | -
rxn13121_c: Transport of dethiobiotin, mitochondrial | Dethiobiotin [extracellular] ⇌ Dethiobiotin [cytosol] | several | - | - | -
rxn09841_c: fatty acid peroxisomal transport | hexacosanoate [extracellular] ⇌ hexacosanoate [cytosol] | several | - | - | -
rxn31570_c: Intracellular_FADH2_transport | FADH2 [extracellular] ⇌ FADH2 [cytosol] | several | - | - | -
rxn05301_c: Trans-Rxnbwi-115637.Ce.Maizeexp.Tyr_Tyr | L-Tyrosine [extracellular] + H+ [extracellular] ⇌ H+ [cytosol] + L-Tyrosine [cytosol] | several | 2.A.3.1.- | - | -
rxn47859_c: Cotransport of L-alanine and H+ | 2 L-Alanine [extracellular] + 2 H+ [extracellular] ⇌ 2 L-Alanine [cytosol] + 2 H+ [cytosol] | several | - | - | -
rxn42058_c: Cotransport of L-glycine and H+ | 2 Glycine [extracellular] + 2 H+ [extracellular] ⇌ 2 Glycine [cytosol] + 2 H+ [cytosol] | several | - | - | -
rxn05300_c: Trans-Rxnbwi-115637.Ce.Maizeexp.Thr_Thr | H+ [extracellular] + L-Threonine [extracellular] ⇌ H+ [cytosol] + L-Threonine [cytosol] | several | - | - | -
rxn05244_c: Trans-Rxnbwi-115637.Ce.Maizeexp.Ile_Ile | H+ [extracellular] + L-Isoleucine [extracellular] ⇌ H+ [cytosol] + L-Isoleucine [cytosol] | several | - | - | -
rxn05508_c: Trans-Rxnbwi-115637.Ce.Maizeexp.Asn_Asn | H+ [extracellular] + L-Asparagine [extracellular] ⇌ H+ [cytosol] + L-Asparagine [cytosol] | several | - | - | -
rxn27379_c: sodium independent glutamine/arginine exchange | L-Arginine [extracellular] + L-Glutamine [extracellular] ⇌ L-Arginine [cytosol] + L-Glutamine [cytosol] | several | - | - | -
rxn40745_c: Cotransport of L-phenylalanine and H+ | 2 L-Phenylalanine [extracellular] + 2 H+ [extracellular] ⇌ 2 L-Phenylalanine [cytosol] + 2 H+ [cytosol] | several | - | - | -
rxn42988_c: Cotransport of L-serine and H+ | 2 L-Serine [extracellular] + 2 H+ [extracellular] ⇌ 2 L-Serine [cytosol] + 2 H+ [cytosol] | several | - | - | -
rxn09865_c: aspartate-glutamate peroxisomal shuttle | L-Glutamate [extracellular] + L-Aspartate [extracellular] ⇌ L-Glutamate [cytosol] + L-Aspartate [cytosol] | several | - | - | -
rxn32502_c: - | L-Glutamate [extracellular] + L-Proline [extracellular] ⇌ L-Glutamate [cytosol] + L-Proline [cytosol] | several | - | - | -
rxn47471_c: Cotransport of L-methionine and H+ | 2 L-Methionine [extracellular] + 2 H+ [extracellular] ⇌ 2 L-Methionine [cytosol] + 2 H+ [cytosol] | several | - | - | -
rxn46214_c: Cotransport of L-leucine and H+ | 2 H+ [extracellular] + 2 L-Leucine [extracellular] ⇌ 2 H+ [cytosol] + 2 L-Leucine [cytosol] | several | - | - | -
rxn08233_c: Chloride/Proton Antiport | 2 Cl- [extracellular] + H+ [extracellular] ⇌ H+ [cytosol] + 2 Cl- [cytosol] | several | - | - | -
rxn05663_c: Trans-Rxnbwi-115637.Ce.Maizeexp.Trp_Trp | L-Tryptophan [extracellular] + H+ [extracellular] ⇌ L-Tryptophan [cytosol] + H+ [cytosol] | several | 2.A.3.1.- | - | -
rxn47074_c: Cotransport of L-cysteine and H+ | 2 H+ [extracellular] + 2 L-Cysteine [extracellular] ⇌ 2 H+ [cytosol] + 2 L-Cysteine [cytosol] | several | - | - | -
rxn05305_c: L-Lysine Transport Out Via Proton Antiport Reversible | L-Lysine [extracellular] + H+ [extracellular] ⇌ L-Lysine [cytosol] + H+ [cytosol] | several | - | - | -